One subsystem of 28189.7 (emmamglass/PATHGENN), a genome-scale metabolic model of Capnocytophaga cynodegmi: 21 reactions and 16 genes.
The model file names no subsystems; reactions are grouped by the subsystem or pathway that their identifiers have in BiGG, VMH, KEGG or MetaCyc, so a group may be only a fragment of its pathway.
The model names genes by KEGG entries, such as ccyn:CGC48_09375. These are probably homologs, not this organism's own genes.

- L-Tyrosine + 2-Oxoglutarate <=> L-Glutamate + p-hydroxyphenylpyruvate in the cytosol. Tyrosine Transaminase (EC 2.6.1.1, 2.6.1.5, 2.6.1.57), encoded by ccyn:CGC48_09375 or ccyn:CGC48_00150.
- Chorismate <=> Isochorismate in the cytosol. Menf (EC 5.4.4.2, 5.4.99.6), encoded by ccyn:CGC48_11270.
- Isochorismate + 2-Oxoglutarate + H+ => CO2 + 2-Succinyl-5-enolpyruvyl-6-hydroxy-3-cyclohexene-1-carboxylate in the cytosol. Sephchc Synthase (EC 2.2.1.9), encoded by ccyn:CGC48_09960.
- 2-Succinyl-5-enolpyruvyl-6-hydroxy-3-cyclohexene-1-carboxylate => Pyruvate + SHCHC in the cytosol. 5-Enolpyruvoyl-6-Hydroxy-2-Succinylcyclohex-3-Ene-1-Carboxylate Pyruvate-Lyase [(1R,6R)-6-Hydroxy-2-Succinylcyclohexa-2,4-Diene-1-Carboxylate-Forming] (EC 4.2.99.20), encoded by oih:OB2324 or cnr:EB819_00275.
- SHCHC => Succinylbenzoate + H2O in the cytosol. (1R,6R)-6-hydroxy-2-succinylcyclohexa-2,4-diene-1-carboxylate hydrolyase (2-succinylbenzoate-forming) (EC 4.2.1.113), encoded by ccm:Ccan_10390.
- Succinylbenzoate + ATP + CoA => Succinylbenzoyl-CoA + PPi + AMP + H+ in the cytosol. O-Succinylbenzoate:CoA ligase (AMP-forming) (EC 6.2.1.26), encoded by ccyn:CGC48_00655.
- H+ + Succinylbenzoyl-CoA <=> 1,4-Dihydroxy-2-naphthoyl-CoA + H2O in the cytosol. Naphthoate Synthase (EC 4.1.3.36), encoded by ccyn:CGC48_04615.
- H2O + 1,4-Dihydroxy-2-naphthoyl-CoA => CoA + H+ + 1-4-Dihydroxy-2-naphthoate in the cytosol. 1,4-dihydroxy-2-naphthoyl-CoA hydrolase (EC 3.1.2.28), encoded by ccyn:CGC48_11275.
- 1-4-Dihydroxy-2-naphthoate + Phytyl diphosphate => Demethylphylloquinone + CO2 + PPi + 2 H+ in the cytosol. rxn04673 (EC 2.5.1.-), encoded by ccyn:CGC48_07490.
- S-Adenosyl-L-methionine + Demethylphylloquinone => Vitamin K1 + S-Adenosyl-homocysteine + H+ in the cytosol. rxn04674 (EC 2.1.1.163), encoded by fmr:Fuma_01450 or ccyn:CGC48_08865.
- 2-Polyprenyl-6-methoxy-1,4-benzoquinone + S-Adenosyl-L-methionine <=> 2-Polyprenyl-3-methyl-6-methoxy-1,4-benzoquinone + S-Adenosyl-homocysteine + H+ in the cytosol. R08774 (EC 2.1.1.201), encoded by fmr:Fuma_01450 or ccyn:CGC48_08865.
- S-Adenosyl-L-methionine + 2dmmq7 <=> S-Adenosyl-homocysteine + H+ + mql7 in the cytosol. S-Adenosyl-L-Methione:Demethylmenaquinone Methyltransferase (EC 2.1.1.163), encoded by fmr:Fuma_01450 or ccyn:CGC48_08865.
- Demethylmenaquinol + S-Adenosyl-L-methionine <=> S-Adenosyl-homocysteine + H+ + Menaquinol in the cytosol. S-adenosyl-L-methione:demethylmenaquinol methyltransferase (EC 2.1.1.163), encoded by fmr:Fuma_01450 or ccyn:CGC48_08865.
- 2-Octaprenyl-3-methyl-5-hydroxy-6-methoxy-1,4-benzoquinone + S-Adenosyl-L-methionine <=> Ubiquinone-8 + S-Adenosyl-homocysteine + 3 H+ in the cytosol. R05614 (EC 2.1.1.64), encoded by lie:LIF_A0072.
- 2-Octaprenyl-6-hydroxyphenol + S-Adenosyl-L-methionine <=> 2-Octaprenyl-6-methoxyphenol + S-Adenosyl-homocysteine + H+ in the cytosol. S-Adenosyl-L-Methionine:3-(All-Trans-Octaprenyl)Benzene-1,2-Diol 2-O-Methyltransferase (EC 2.1.1.222), encoded by lie:LIF_A0072.
- 3-Polyprenylcatechol + S-Adenosyl-L-methionine <=> 2-Polyprenyl-6-methoxyphenol + S-Adenosyl-homocysteine + H+ in the cytosol. S-Adenosyl-L-Methionine:3-Polyprenylcatechol 1-O-Methyltransferase; (EC 2.1.1.-, 2.1.1.222), encoded by lie:LIF_A0072.
- 2-Polyprenyl-3-methyl-5-hydroxy-6-methoxy-1,4-benzoquinone + S-Adenosyl-L-methionine <=> S-Adenosyl-homocysteine + Q in the cytosol. R08781 (EC 2.1.1.114, 2.1.1.64), encoded by lie:LIF_A0072.
- 2-Octaprenyl-6-methoxy-1,4-benzoquinone + S-Adenosyl-L-methionine => 2-Octaprenyl-3-methyl-6-methoxy-1,4-benzoquinone + S-Adenosyl-homocysteine + H+ in the cytosol. rxn03397_c (EC 2.1.1.201), encoded by fmr:Fuma_01450 or ccyn:CGC48_08865.
- 4-Hydroxybenzoyl-CoA + H2O => CoA + H+ + 4-Hydroxybenzoate in the cytosol. 4-Hydroxybenzoyl-CoA hydrolase (EC 3.1.2.23), encoded by cmai:BFX80_09195.
- 4-Hydroxybenzoate + Farnesylfarnesylgeraniol => 3-Octaprenyl-4-hydroxybenzoate + PPi + H+ in the cytosol. All-Trans-Octaprenyl-Diphosphate:4-Hydroxybenzoate 3-Octaprenyltransferase (EC 2.5.1.-, 2.5.1.39), encoded by ccyn:CGC48_05235.
- Polyprenyl diphosphate + 4-Hydroxybenzoate <=> 4-Hydroxy-3-polyprenylbenzoate + PPi + H+ in the cytosol. Polyisopentenylpyrolinate:4-hydroxybenzoate nonaprenyltransferase (EC 2.5.1.-, 2.5.1.39), encoded by ccyn:CGC48_05235.

Genes: ccm:Ccan_10390, ccyn:CGC48_00655, ccyn:CGC48_07490, oih:OB2324, cnr:EB819_00275, ccyn:CGC48_09375, ccyn:CGC48_00150, ccyn:CGC48_09960, ccyn:CGC48_11270, ccyn:CGC48_04615, ccyn:CGC48_05235, fmr:Fuma_01450, ccyn:CGC48_08865, cmai:BFX80_09195, ccyn:CGC48_11275, lie:LIF_A0072

Subsystem: Ubiquinone and other terpenoid-quinone biosynthesis